beta-Alanine metabolism in Pseudomonas nitroreducens HBP1
Subsystem of AGORA 1.03 Pseudomonas nitroreducens HBP1, a genome-scale metabolic model of Pseudomonas nitroreducens HBP1. It holds 7 reactions and 35 genes.

reaction | equation | compartment | EC | gene rule | PMID
13DAMPPOX: 1, 3-Diaminopropane:Oxygen Oxidoreductase (Deaminating) | trimethylenediaminium + Water + O2 => beta-Aminopropion aldehyde + Hydrogen peroxide + Ammonium | cytosol | - | g.214879.CDS.3523 | -
BAMPPALDOX: Beta-Aminopropion Aldehyde:NAD+ Oxidoreductase | beta-Aminopropion aldehyde + Water + Nicotinamide adenine dinucleotide => beta-alanine + 2 proton + Nicotinamide adenine dinucleotide - reduced | cytosol | - | g.214879.CDS.145 or g.214879.CDS.1258 or g.214879.CDS.121 or g.214879.CDS.6546 or g.214879.CDS.1887 or g.214879.CDS.5484 or g.214879.CDS.412 or g.214879.CDS.3160 or g.214879.CDS.4891 or g.214879.CDS.3260 or g.214879.CDS.1497 or g.214879.CDS.3215 or g.214879.CDS.6641 or g.214879.CDS.3725 or g.214879.CDS.2767 or g.214879.CDS.6279 or g.214879.CDS.3772 or g.214879.CDS.3325 or g.214879.CDS.1449 or g.214879.CDS.778 | -
APATr: B-alanine-pyruvate aminotransferase | beta-alanine + pyruvate <=> L-alanine + 3-oxopropanoate | cytosol | 2.6.1.18 | g.214879.CDS.6202 or g.214879.CDS.6377 or g.214879.CDS.678 or g.214879.CDS.349 or g.214879.CDS.2660 or g.214879.CDS.6910 | -
3HPCOAHYD: 3-Hydroxyisobutyryl-Coenzyme A Hydrolase | 3-hydroxypropanoyl-CoA(4-) + Water => 3-hydroxypropionate + Coenzyme A + proton | cytosol | 3.1.2.4 | g.214879.CDS.4009 | -
ABUTD: Aminobutyraldehyde Dehydrogenase | 4-Aminobutanal + Water + Nicotinamide adenine dinucleotide => 4-Aminobutanoate + 2 proton + Nicotinamide adenine dinucleotide - reduced | cytosol | 1.2.1.-, 1.2.1.19, 1.2.1.3 | (g.214879.CDS.5484 or g.214879.CDS.1887 or g.214879.CDS.6546 or g.214879.CDS.121 or g.214879.CDS.1258 or g.214879.CDS.145 or g.214879.CDS.1497 or g.214879.CDS.3260 or g.214879.CDS.4891 or g.214879.CDS.3160 or g.214879.CDS.412 or g.214879.CDS.2767 or g.214879.CDS.3725 or g.214879.CDS.6641 or g.214879.CDS.3215 or g.214879.CDS.1449 or g.214879.CDS.778 or g.214879.CDS.3325 or g.214879.CDS.3772 or g.214879.CDS.6279) or (g.214879.CDS.4457 or g.214879.CDS.4679 or g.214879.CDS.6875) or (g.214879.CDS.6917 or g.214879.CDS.6567) | -
ABUTR: 4-Aminobutyraldehyde:nad[c]+ oxidoreductase | 4-Aminobutanal + Water + Nicotinamide adenine dinucleotide phosphate <=> 4-Aminobutanoate + 2 proton + Nicotinamide adenine dinucleotide phosphate - reduced | cytosol | - | g.214879.CDS.2767 or g.214879.CDS.3725 or g.214879.CDS.6641 or g.214879.CDS.3215 or g.214879.CDS.778 or g.214879.CDS.1449 or g.214879.CDS.3325 or g.214879.CDS.3772 or g.214879.CDS.6279 or g.214879.CDS.5484 or g.214879.CDS.1887 or g.214879.CDS.6546 or g.214879.CDS.121 or g.214879.CDS.1258 or g.214879.CDS.145 or g.214879.CDS.3260 or g.214879.CDS.1497 or g.214879.CDS.4891 or g.214879.CDS.3160 or g.214879.CDS.412 | -
ASP1DC: Aspartate 1-Decarboxylase | L-aspartate(1-) + proton => beta-alanine + carbon dioxide | cytosol | 4.1.1.11, 4.1.1.15 | g.214879.CDS.4338 or g.214879.CDS.4960 | -

Genes: g.214879.CDS.3523, g.214879.CDS.4009, g.214879.CDS.5484, g.214879.CDS.1887, g.214879.CDS.6546, g.214879.CDS.121, g.214879.CDS.1258, g.214879.CDS.145, g.214879.CDS.1497, g.214879.CDS.3260, g.214879.CDS.4891, g.214879.CDS.3160, g.214879.CDS.412, g.214879.CDS.2767, g.214879.CDS.3725, g.214879.CDS.6641, g.214879.CDS.3215, g.214879.CDS.1449, g.214879.CDS.778, g.214879.CDS.3325, g.214879.CDS.3772, g.214879.CDS.6279, g.214879.CDS.4457, g.214879.CDS.4679, g.214879.CDS.6875, g.214879.CDS.6917, g.214879.CDS.6567, g.214879.CDS.6202, g.214879.CDS.6377, g.214879.CDS.678, g.214879.CDS.349, g.214879.CDS.2660, g.214879.CDS.6910, g.214879.CDS.4338, g.214879.CDS.4960